A KEGG organism pathway
Organism: Rhizobium hidalgonense (Prokaryotes > Bacteria > Alphaproteobacteria > Rhizobium) (part 7 of 10)
Derived from the reference map by orthology, which does not show that the pathway is active here.

[Further reactions]
  Glyoxylate <=> Glycolate. Glycolate + NADP+ <=> Glyoxylate + NADPH + H+ (R00465, EC 1.1.1.79). Catalysed by glyoxylate/hydroxypyruvate reductase: FFM81_020190, FFM81_022595, FFM81_025805.
  (4R)-4-Hydroxy-2-oxoglutarate <=> L-erythro-4-Hydroxyglutamate. L-erythro-4-Hydroxyglutamate + 2-Oxoglutarate <=> (4R)-4-Hydroxy-2-oxoglutarate + L-Glutamate (R05052, EC 2.6.1.1). Catalysed by aspartate aminotransferase: FFM81_006175, FFM81_022160.
  L-erythro-4-Hydroxyglutamate <=> L-1-Pyrroline-3-hydroxy-5-carboxylate. L-1-Pyrroline-3-hydroxy-5-carboxylate + NAD+ + 2 H2O <=> L-erythro-4-Hydroxyglutamate + NADH + H+ (R04444, EC 1.2.1.88). Catalysed by RHH-type transcriptional regulator, proline utilization regulon repressor / proline dehydrogenase / delta 1-pyrroline-5-carboxylate dehydrogenase: putA.
  L-erythro-4-Hydroxyglutamate <=> L-1-Pyrroline-3-hydroxy-5-carboxylate. L-1-Pyrroline-3-hydroxy-5-carboxylate + NADP+ + 2 H2O <=> L-erythro-4-Hydroxyglutamate + NADPH + H+ (R04445, EC 1.2.1.88). Catalysed by RHH-type transcriptional regulator, proline utilization regulon repressor / proline dehydrogenase / delta 1-pyrroline-5-carboxylate dehydrogenase: putA.
  L-erythro-4-Hydroxyglutamate <=> L-4-Hydroxyglutamate semialdehyde. L-erythro-4-Hydroxyglutamate + NADH + H+ <=> L-4-Hydroxyglutamate semialdehyde + NAD+ + H2O (R05051, EC 1.2.1.88). Catalysed by RHH-type transcriptional regulator, proline utilization regulon repressor / proline dehydrogenase / delta 1-pyrroline-5-carboxylate dehydrogenase: putA.
  (4R)-4-Hydroxy-2-oxoglutarate <=> L-erythro-4-Hydroxyglutamate. D-Aspartate + (4R)-4-Hydroxy-2-oxoglutarate <=> Oxaloacetate + L-erythro-4-Hydroxyglutamate (R05053, EC 2.6.1.21). Catalysed by D-alanine transaminase: FFM81_011255.
  Glyoxylate <=> Glycolate. Glycolate + Acceptor <=> Glyoxylate + Reduced acceptor (R00476, EC 1.1.99.14). Catalysed by glycolate dehydrogenase FAD-linked subunit: FFM81_016960; glycolate dehydrogenase FAD-binding subunit: glcE; glycolate dehydrogenase iron-sulfur subunit: glcF.
  Pyridoxine <=> Pyridoxine phosphate. ATP + Pyridoxine <=> ADP + Pyridoxine phosphate (R01909, EC 2.7.1.35). Catalysed by pyridoxine kinase: pdxY (FFM81_000055).
  Hydroxypyruvate <=> 2-Hydroxy-3-oxopropanoate (R01394, EC 5.3.1.22). Catalysed by hydroxypyruvate isomerase: FFM81_004265, FFM81_027020.
  Glycine <=> L-2-Amino-3-oxobutanoic acid. Acetyl-CoA + Glycine <=> CoA + L-2-Amino-3-oxobutanoic acid (R00371, EC 2.3.1.29). Catalysed by glycine C-acetyltransferase: FFM81_006350.
  Glycine <=> L-Threonine. L-Threonine <=> Glycine + Acetaldehyde (R00751, EC 4.1.2.48). Catalysed by threonine aldolase: FFM81_003155, ltaE (FFM81_025695).
  L-Threonine <=> L-2-Amino-3-oxobutanoic acid. L-Threonine + NAD+ <=> L-2-Amino-3-oxobutanoic acid + NADH + H+ (R01465, EC 1.1.1.103). Catalysed by threonine 3-dehydrogenase: tdh (FFM81_006355).
  Ammonia <=> Carbamoyl phosphate. ATP + Ammonia + HCO3- <=> ADP + Carbamoyl phosphate + H2O (R00150, EC 2.7.2.2). Catalysed by carbamate kinase: arcC (FFM81_004035).
  alpha-Aminopropiononitrile <=> Alanine. alpha-Aminopropiononitrile + 2 H2O <=> Alanine + Ammonia (R03542, EC 3.5.5.1). Catalysed by nitrilase: FFM81_031315.
  gamma-Amino-gamma-cyanobutanoate <=> Glutamate. gamma-Amino-gamma-cyanobutanoate + 2 H2O <=> Glutamate + Ammonia (R01887, EC 3.5.5.1). Catalysed by nitrilase: FFM81_031315.
  L-Aspartate <=> D-Aspartate (R00491, EC 5.1.1.13). Catalysed by aspartate racemase: FFM81_007350.
  Pyruvate <=> (S)-Lactate. (S)-Lactate + 2 Ferricytochrome c <=> Pyruvate + 2 Ferrocytochrome c + 2 H+ (R00196, EC 1.1.2.3). Catalysed by L-lactate dehydrogenase (cytochrome): FFM81_005495, FFM81_018935, FFM81_022520.
  Acetate <=> Acetyl adenylate. ATP + Acetate <=> Diphosphate + Acetyl adenylate (R00316, EC 6.2.1.1). Catalysed by acetyl-CoA synthetase: FFM81_002045, acs.
  Acetyl adenylate <=> Acetyl-CoA. Acetyl adenylate + CoA <=> AMP + Acetyl-CoA (R00236, EC 6.2.1.1). Catalysed by acetyl-CoA synthetase: FFM81_002045, acs.
  Acetaldehyde <=> Acetate. Acetaldehyde + NAD+ + H2O <=> Acetate + NADH + H+ (R00710, EC 1.2.1.3). Catalysed by aldehyde dehydrogenase (NAD+): FFM81_022615, FFM81_025650, FFM81_025820.
  Acetaldehyde <=> Acetate. Acetaldehyde + NADP+ + H2O <=> Acetate + NADPH + H+ (R00711, EC 1.2.1.-). Catalysed by aldehyde dehydrogenase: FFM81_002330.
  Methylphosphonate <=> alpha-D-Ribose 1-methylphosphonate 5-triphosphate. ATP + Methylphosphonate <=> alpha-D-Ribose 1-methylphosphonate 5-triphosphate + Adenine (R10185, EC 2.7.8.37). Catalysed by alpha-D-ribose 1-methylphosphonate 5-triphosphate synthase subunit PhnL: phnL (FFM81_020275); alpha-D-ribose 1-methylphosphonate 5-triphosphate synthase subunit PhnI: FFM81_020260; alpha-D-ribose 1-methylphosphonate 5-triphosphate synthase subunit PhnH: phnH (FFM81_020255); alpha-D-ribose 1-methylphosphonate 5-triphosphate synthase subunit PhnG: phnG (FFM81_020250).
  alpha-D-Ribose 1-methylphosphonate 5-triphosphate <=> alpha-D-Ribose 1-methylphosphonate 5-phosphate. alpha-D-Ribose 1-methylphosphonate 5-triphosphate + H2O <=> alpha-D-Ribose 1-methylphosphonate 5-phosphate + Diphosphate (R10186, EC 3.6.1.63). Catalysed by alpha-D-ribose 1-methylphosphonate 5-triphosphate diphosphatase: FFM81_013670, FFM81_020310.
  alpha-D-Ribose 1-methylphosphonate 5-phosphate <=> alpha-D-Ribose 1,2-cyclic phosphate 5-phosphate. alpha-D-Ribose 1-methylphosphonate 5-phosphate + S-Adenosyl-L-methionine + Reduced acceptor <=> alpha-D-Ribose 1,2-cyclic phosphate 5-phosphate + Methane + L-Methionine + 5'-Deoxyadenosine + Acceptor (R10204, EC 4.7.1.1). Catalysed by alpha-D-ribose 1-methylphosphonate 5-phosphate C-P lyase: FFM81_020265.
  alpha-D-Ribose 1,2-cyclic phosphate 5-phosphate <=> D-Ribose 1,5-bisphosphate. alpha-D-Ribose 1,2-cyclic phosphate 5-phosphate + H2O <=> D-Ribose 1,5-bisphosphate (R10205, EC 3.1.4.55). Catalysed by phosphoribosyl 1,2-cyclic phosphate phosphodiesterase: FFM81_010590.
  D-Ribose 1,5-bisphosphate <=> 5-Phospho-alpha-D-ribose 1-diphosphate. D-Ribose 1,5-bisphosphate + ATP <=> 5-Phospho-alpha-D-ribose 1-diphosphate + ADP (R06836, EC 2.7.4.23). Catalysed by ribose 1,5-bisphosphokinase: phnN (FFM81_020315).
  (S)-Lactate <=> Lactoyl-CoA. Lactoyl-CoA + Propanoate <=> (S)-Lactate + Propanoyl-CoA (R01449, EC 2.8.3.1). Catalysed by propionate CoA-transferase: FFM81_012490, FFM81_023510, FFM81_032205.
  Pyruvate <=> (R)-Lactate. (R)-Lactate + 2 Ferricytochrome c <=> Pyruvate + 2 Ferrocytochrome c + 2 H+ (R00197, EC 1.1.2.4). Catalysed by D-lactate dehydrogenase (cytochrome): FFM81_007135.
  Acetyl phosphate <=> Acetate. Acetyl phosphate + H2O <=> Acetate + Orthophosphate (R00317, EC 3.6.1.7). Catalysed by acylphosphatase: FFM81_009420.
  Pyruvate <=> Acetyl-CoA. Pyruvate + CoA + NAD+ <=> Acetyl-CoA + CO2 + NADH + H+ (R00209, EC 1.2.1.104). Catalysed by pyruvate dehydrogenase E1 component subunit alpha: pdhA (FFM81_011350); pyruvate dehydrogenase E1 component subunit beta: FFM81_011345; dihydrolipoyl dehydrogenase: FFM81_001340, lpdA; pyruvate dehydrogenase E2 component (dihydrolipoyllysine-residue acetyltransferase): FFM81_011340.
  Pyruvate <=> L-Cysteine. L-Cysteine + H2O <=> Hydrogen sulfide + Pyruvate + Ammonia (R00782, EC 4.4.1.13). Catalysed by cysteine-S-conjugate beta-lyase: FFM81_011520.
  L-Cystine <=> Thiocysteine. L-Cystine + H2O <=> Pyruvate + Ammonia + Thiocysteine (R02408, EC 4.4.1.13). Catalysed by cysteine-S-conjugate beta-lyase: FFM81_011520.
  L-Cysteate <=> 3-Sulfopyruvate. L-Cysteate + 2-Oxoglutarate <=> 3-Sulfopyruvate + L-Glutamate (R02433, EC 2.6.1.1). Catalysed by aspartate aminotransferase: FFM81_006175, FFM81_022160.
  Pyruvate <=> D-Alanine. D-Alanine + 2-Oxoglutarate <=> Pyruvate + D-Glutamate (R01148, EC 2.6.1.21). Catalysed by D-alanine transaminase: FFM81_011255.
  D-Alanine <=> D-Alanyl-D-alanine. ATP + 2 D-Alanine <=> ADP + Orthophosphate + D-Alanyl-D-alanine (R01150, EC 6.3.2.4). Catalysed by D-alanine-D-alanine ligase: FFM81_006940, FFM81_008925.
  Pyruvate <=> D-Alanine. D-Amino acid + Pyruvate <=> 2-Oxo acid + D-Alanine (R01344, EC 2.6.1.21). Catalysed by D-alanine transaminase: FFM81_011255.
  Pyruvate <=> Mercaptopyruvate. Mercaptopyruvate + Thioredoxin <=> Hydrogen sulfide + Pyruvate + Thioredoxin disulfide (R03105, EC 2.8.1.2). Catalysed by thiosulfate/3-mercaptopyruvate sulfurtransferase: sseA (FFM81_012190).
  D-Cysteine <=> Pyruvate. D-Cysteine + H2O <=> Hydrogen sulfide + Ammonia + Pyruvate (R01874, EC 4.4.1.15). Catalysed by D-cysteine desulfhydrase: FFM81_031105.
  3-Sulfinylpyruvate <=> 3-Sulfino-L-alanine. 3-Sulfino-L-alanine + 2-Oxoglutarate <=> 3-Sulfinylpyruvate + L-Glutamate (R02619, EC 2.6.1.1). Catalysed by aspartate aminotransferase: FFM81_006175, FFM81_022160.
  L-Cysteine + [Enzyme]-cysteine <=> [Enzyme]-S-sulfanylcysteine. [Enzyme]-cysteine + L-Cysteine <=> [Enzyme]-S-sulfanylcysteine + L-Alanine (R07460, EC 2.8.1.7). Catalysed by cysteine desulfurase: FFM81_010040.
  Mercaptopyruvate <=> L-Cysteine. L-Cysteine + 2-Oxoglutarate <=> Mercaptopyruvate + Glutamate (R00896, EC 2.6.1.1). Catalysed by aspartate aminotransferase: FFM81_006175, FFM81_022160.
  Methylglyoxal <=> Hydroxyacetone. Methylglyoxal + NADH + H+ <=> Hydroxyacetone + NAD+ (R10718, EC 1.1.1.-). Catalysed by methylglyoxal reductase: FFM81_023645.
  Phosphoenolpyruvate <=> Pyruvate. Nucleoside triphosphate + Pyruvate <=> NDP + Phosphoenolpyruvate (R02320, EC 2.7.1.40). Catalysed by pyruvate kinase: pyk.
  Oxaloacetate <=> L-Aspartate. L-Aspartate + H2O + Oxygen <=> Oxaloacetate + Ammonia + Hydrogen peroxide (R00357, EC 1.4.3.16). Catalysed by L-aspartate oxidase: FFM81_030370.
  Glyoxylate <=> Glycolate. Glycolate + NAD+ <=> Glyoxylate + NADH + H+ (R00717, EC 1.1.1.26). Catalysed by glyoxylate reductase: FFM81_020400.
  2-Oxoglutarate <=> Succinyl-CoA. 2-Oxoglutarate + CoA + NAD+ <=> Succinyl-CoA + CO2 + NADH + H+ (R08549, EC 1.2.1.105). Catalysed by 2-oxoglutarate dehydrogenase E1 component: FFM81_001305; dihydrolipoyl dehydrogenase: FFM81_001340, lpdA; 2-oxoglutarate dehydrogenase E2 component (dihydrolipoamide succinyltransferase): odhB.
  D-Glutamate <=> D-Glutamine. D-Glutamine + H2O <=> D-Glutamate + Ammonia (R01579, EC 3.5.1.2). Catalysed by glutaminase: FFM81_009755; phosphoribosylformylglycinamidine synthase subunit PurQ / glutaminase: purQ.
  Long-chain acyl-[acyl-carrier protein] <=> 5'-Methylthioadenosine. Acyl-[acyl-carrier protein] + S-Adenosyl-L-methionine <=> Acyl-carrier protein + 5'-Methylthioadenosine + N-Acyl-L-homoserine lactone (R08940, EC 2.3.1.184). Catalysed by acyl homoserine lactone synthase: FFM81_006550; acyl homoserine lactone synthase: FFM81_024975.
  Succinate semialdehyde <=> 2,4-Dihydroxyhept-2-enedioate. Succinate semialdehyde + Pyruvate <=> 2,4-Dihydroxyhept-2-enedioate (R01647, EC 4.1.2.52). Catalysed by 4-hydroxy-2-oxoheptanedioate aldolase: hpaI (FFM81_009815), FFM81_029270.
  2-Hydroxy-6-oxoocta-2,4,7-trienoate <=> 3-Vinylcatechol. 3-Vinylcatechol + Oxygen <=> 2-Hydroxy-6-oxoocta-2,4,7-trienoate (R05404, EC 1.13.11.2). Catalysed by catechol 2,3-dioxygenase: FFM81_014885.
  2-Methylpropanoyl-CoA <=> 2-Methylprop-2-enoyl-CoA. 2-Methylpropanoyl-CoA + Acceptor <=> 2-Methylprop-2-enoyl-CoA + Reduced acceptor (R02661, EC 1.3.8.1, 1.3.8.7). Catalysed by butyryl-CoA dehydrogenase: FFM81_022670; acyl-CoA dehydrogenase: FFM81_000610, FFM81_022465.
  2-Methylprop-2-enoyl-CoA <=> (S)-3-Hydroxyisobutyryl-CoA. 2-Methylprop-2-enoyl-CoA + H2O <=> (S)-3-Hydroxyisobutyryl-CoA (R04224, EC 4.2.1.17). Catalysed by enoyl-CoA hydratase: FFM81_019295; 3-hydroxyacyl-CoA dehydrogenase / enoyl-CoA hydratase / 3-hydroxybutyryl-CoA epimerase: FFM81_018175.
  (S)-3-Hydroxyisobutyrate <=> (S)-Methylmalonate semialdehyde. (S)-3-Hydroxyisobutyrate + NAD+ <=> (S)-Methylmalonate semialdehyde + NADH + H+ (R05066, EC 1.1.1.31). Catalysed by 3-hydroxyisobutyrate dehydrogenase: FFM81_009070, mmsB (FFM81_029110).
  (S)-Methylmalonate semialdehyde <=> Propanoyl-CoA. (S)-Methylmalonate semialdehyde + CoA + NAD+ <=> Propanoyl-CoA + CO2 + NADH + H+ (R00935, EC 1.2.1.27). Catalysed by malonate-semialdehyde dehydrogenase (acetylating) / methylmalonate-semialdehyde dehydrogenase: FFM81_017280.
  (S)-Methylmalonate semialdehyde <=> Methylmalonate. (S)-Methylmalonate semialdehyde + NAD+ + H2O <=> Methylmalonate + NADH + H+ (R03869, EC 1.2.1.3). Catalysed by aldehyde dehydrogenase (NAD+): FFM81_022615, FFM81_025650, FFM81_025820.
  (S)-Methylmalonate semialdehyde <=> L-3-Aminoisobutanoate. L-Alanine + (S)-Methylmalonate semialdehyde <=> Pyruvate + L-3-Aminoisobutanoate (R04187, EC 2.6.1.18). Catalysed by beta-alanine--pyruvate transaminase: FFM81_005700, FFM81_024945.
  2-Methylpropanoyl-CoA <=> [Dihydrolipoyllysine-residue (2-methylpropanoyl)transferase] S-(2-methylpropanoyl)dihydrolipoyllysine. 2-Methylpropanoyl-CoA + Enzyme N6-(dihydrolipoyl)lysine <=> CoA + [Dihydrolipoyllysine-residue (2-methylpropanoyl)transferase] S-(2-methylpropanoyl)dihydrolipoyllysine (R02662, EC 2.3.1.168). Catalysed by 2-oxoisovalerate dehydrogenase E2 component (dihydrolipoyl transacylase): FFM81_022655.
  Phosphatidylcholine <=> Phosphatidate. Phosphatidylcholine + H2O <=> Phosphatidate + Choline (R01310, EC 3.1.4.4). Catalysed by phospholipase D1/2: FFM81_023715.
  D-Phenylalanine <=> Phenylpyruvate. D-Phenylalanine + H2O + Quinone <=> Phenylpyruvate + Ammonia + Hydroquinone (R01374, EC 1.4.5.1). Catalysed by D-amino-acid dehydrogenase: FFM81_024955.
  Phenylpyruvate <=> 2-Hydroxyphenylacetate. Phenylpyruvate + Oxygen <=> 2-Hydroxyphenylacetate + CO2 (R01372, EC 1.13.11.27). Catalysed by 4-hydroxyphenylpyruvate dioxygenase: hppD.
  D-Phenylalanine <=> Phenylpyruvate. D-Phenylalanine + 2-Oxoglutarate <=> Phenylpyruvate + D-Glutamate (R01582, EC 2.6.1.21). Catalysed by D-alanine transaminase: FFM81_011255.
  2-Phenylacetamide <=> Phenylacetic acid. 2-Phenylacetamide + H2O <=> Phenylacetic acid + Ammonia (R02540, EC 3.5.1.4). Catalysed by amidase: FFM81_021480, FFM81_021605.
  Benzene-1,2,4-triol <=> 2-Maleylacetate. Benzene-1,2,4-triol + Oxygen <=> 2-Maleylacetate (R03891, EC 1.13.11.37). Catalysed by hydroxyquinol 1,2-dioxygenase: FFM81_029530.
  Benzene-1,2,4-triol <=> 3-Hydroxy-cis,cis-muconate. Benzene-1,2,4-triol + Oxygen <=> 3-Hydroxy-cis,cis-muconate (R04061, EC 1.13.11.37). Catalysed by hydroxyquinol 1,2-dioxygenase: FFM81_029530.
  3-Fumarylpyruvate <=> Fumarate + Pyruvate. 3-Fumarylpyruvate + H2O <=> Fumarate + Pyruvate (R01085, EC 3.7.1.20). Catalysed by fumarylpyruvate hydrolase: FFM81_007620.
  L-Phenylalanine <=> N-Acetyl-L-phenylalanine. Acetyl-CoA + L-Phenylalanine <=> CoA + N-Acetyl-L-phenylalanine (R00693, EC 2.3.1.53). Catalysed by L-phenylalanine/L-methionine N-acetyltransferase: FFM81_006985.
  L-Phenylalanine <=> 2-Phenylacetamide. L-Phenylalanine + Oxygen <=> 2-Phenylacetamide + CO2 (R00698, EC 1.11.1.21). Catalysed by catalase-peroxidase: katG (FFM81_021655).
  L-Phenylalanine <=> L-Tyrosine. Tetrahydrobiopterin + L-Phenylalanine + Oxygen <=> Dihydrobiopterin + L-Tyrosine + H2O (R01795, EC 1.14.16.1). Catalysed by phenylalanine-4-hydroxylase: FFM81_012365.
  4-Hydroxyphenylacetate <=> 3,4-Dihydroxyphenylacetate. 4-Hydroxyphenylacetate + Oxygen + NADH + H+ <=> 3,4-Dihydroxyphenylacetate + NAD+ + H2O (R02698, EC 1.14.14.9). Catalysed by 4-hydroxyphenylacetate 3-monooxygenase: FFM81_027330.
  Mandelonitrile <=> Prunasin. Prunasin + H2O <=> Mandelonitrile + D-Glucose (R02558, EC 3.2.1.21). Catalysed by beta-glucosidase: FFM81_025285; beta-glucosidase: FFM81_002760.
  Prunasin <=> Amygdalin. Prunasin + D-Glucose <=> Amygdalin + H2O (R02985, EC 3.2.1.21). Catalysed by beta-glucosidase: FFM81_025285; beta-glucosidase: FFM81_002760.
  Isoquercitrin <=> Rutin. Rutin + H2O <=> Isoquercitrin + beta-L-Rhamnose (R13063, EC 3.2.1.40). Catalysed by alpha-L-rhamnosidase: FFM81_022805.
  Quercetin <=> Isoquercitrin. Isoquercitrin + H2O <=> Quercetin + beta-D-Glucose (R13065, EC 3.2.1.21). Catalysed by beta-glucosidase: FFM81_025285; beta-glucosidase: FFM81_002760.
  Feruloyl-CoA <=> 4-Hydroxy-3-methoxyphenyl-beta-hydroxypropanoyl-CoA. Feruloyl-CoA + H2O <=> 4-Hydroxy-3-methoxyphenyl-beta-hydroxypropanoyl-CoA (R05772, EC 4.1.2.61). Catalysed by feruloyl-CoA hydratase/lyase: FFM81_024610.
  4-Hydroxy-3-methoxyphenyl-beta-hydroxypropanoyl-CoA <=> 4-Hydroxy-3-methoxy-benzaldehyde. 4-Hydroxy-3-methoxyphenyl-beta-hydroxypropanoyl-CoA <=> 4-Hydroxy-3-methoxy-benzaldehyde + Acetyl-CoA (R05773, EC 4.1.2.61). Catalysed by feruloyl-CoA hydratase/lyase: FFM81_024610.
  4-Coumaryl alcohol <=> p-Hydroxyphenyl lignin (R04007, EC 1.11.1.21). Catalysed by catalase-peroxidase: katG.
  Coniferyl alcohol <=> Guaiacyl lignin (R02596, EC 1.11.1.21). Catalysed by catalase-peroxidase: katG.
  Sinapyl alcohol <=> Syringyl lignin (R03919, EC 1.11.1.21). Catalysed by catalase-peroxidase: katG.
  Itaconate <=> Itaconyl-CoA. ATP + Itaconate + CoA <=> ADP + Orthophosphate + Itaconyl-CoA (R02404, EC 6.2.1.5). Catalysed by succinyl-CoA synthetase alpha subunit: sucD; succinyl-CoA synthetase beta subunit: sucC.
  Glycerone phosphate <=> Methylglyoxal. Glycerone phosphate <=> Methylglyoxal + Orthophosphate (R01016, EC 4.2.3.3). Catalysed by methylglyoxal synthase: FFM81_020220.
  2-Deoxy-5-keto-D-gluconic acid 6-phosphate <=> 2-Deoxy-5-keto-D-gluconic acid. 2-Deoxy-5-keto-D-gluconic acid + ATP <=> 2-Deoxy-5-keto-D-gluconic acid 6-phosphate + ADP (R05661, EC 2.7.1.92). Catalysed by 5-dehydro-2-deoxygluconokinase: iolC (FFM81_014215).
  D-Fructose 6-phosphate <=> D-Fructose 1,6-bisphosphate. Diphosphate + D-Fructose 6-phosphate <=> Orthophosphate + D-Fructose 1,6-bisphosphate (R00764, EC 2.7.1.90). Catalysed by diphosphate-dependent phosphofructokinase: FFM81_006840.
  D-Ribulose 5-phosphate <=> D-Ribulose. ATP + D-Ribulose <=> ADP + D-Ribulose 5-phosphate (R01526, EC 2.7.1.47). Catalysed by D-ribulokinase: FFM81_002575, FFM81_007430.
  D-Ribulose <=> Ribitol. Ribitol + NAD+ <=> D-Ribulose + NADH + H+ (R01895, EC 1.1.1.56). Catalysed by ribitol 2-dehydrogenase: FFM81_017925, FFM81_021990.
  GTP <=> GMP. GTP + H2O <=> GMP + Diphosphate (R00426, EC 3.6.1.9). Catalysed by nucleoside triphosphate diphosphatase: mazG.
  GTP <=> Guanosine 3'-diphosphate 5'-triphosphate. ATP + GTP <=> AMP + Guanosine 3'-diphosphate 5'-triphosphate (R00429, EC 2.7.6.5). Catalysed by GTP diphosphokinase / guanosine-3',5'-bis(diphosphate) 3'-diphosphatase: FFM81_014155.
  Guanosine 3'-diphosphate 5'-triphosphate <=> Guanosine 3',5'-bis(diphosphate). Guanosine 3'-diphosphate 5'-triphosphate + H2O <=> Guanosine 3',5'-bis(diphosphate) + Orthophosphate (R03409, EC 3.6.1.11, 3.6.1.40). Catalysed by exopolyphosphatase / guanosine-5'-triphosphate,3'-diphosphate pyrophosphatase: ppx (FFM81_013635).
  Guanosine 3',5'-bis(diphosphate) <=> GDP. Guanosine 3',5'-bis(diphosphate) + H2O <=> GDP + Diphosphate (R00336, EC 3.1.7.2). Catalysed by GTP diphosphokinase / guanosine-3',5'-bis(diphosphate) 3'-diphosphatase: FFM81_014155.
  GDP <=> GTP. GTP + Pyruvate <=> GDP + Phosphoenolpyruvate (R00430, EC 2.7.1.40). Catalysed by pyruvate kinase: pyk.
  GTP <=> 3',5'-Cyclic GMP. GTP <=> 3',5'-Cyclic GMP + Diphosphate (R00434, EC 4.6.1.1). Catalysed by adenylate cyclase: FFM81_002385, FFM81_002455, FFM81_002945, FFM81_002950, FFM81_003050, FFM81_004000, FFM81_004105, FFM81_007085, FFM81_007665, FFM81_007725, FFM81_008415, FFM81_008755, FFM81_010455, FFM81_010650, FFM81_013625, FFM81_015030, FFM81_015660, FFM81_022090, FFM81_027270, FFM81_030710, FFM81_030735.
  Guanine <=> GMP. GMP + Diphosphate <=> Guanine + 5-Phospho-alpha-D-ribose 1-diphosphate (R01229, EC 2.4.2.22, 2.4.2.8). Catalysed by hypoxanthine phosphoribosyltransferase: hpt (FFM81_001905); xanthine phosphoribosyltransferase: gpt (FFM81_012305).
  Xanthine <=> Xanthosine 5'-phosphate. Xanthosine 5'-phosphate + Diphosphate <=> Xanthine + 5-Phospho-alpha-D-ribose 1-diphosphate (R02142, EC 2.4.2.22, 2.4.2.8). Catalysed by hypoxanthine phosphoribosyltransferase: hpt; xanthine phosphoribosyltransferase: gpt.
  Xanthosine 5'-phosphate <=> Xanthosine. Xanthosine 5'-phosphate + H2O <=> Xanthosine + Orthophosphate (R02719, EC 3.1.3.5). Catalysed by 5'/3'-nucleotidase: surE; 5'-nucleotidase / UDP-sugar diphosphatase: FFM81_003210.
  Xanthosine <=> Xanthine. Xanthosine + Orthophosphate <=> Xanthine + alpha-D-Ribose 1-phosphate (R02297, EC 2.4.2.1). Catalysed by purine-nucleoside phosphorylase: FFM81_020125.
  dGTP <=> dGMP. dGTP + H2O <=> dGMP + Diphosphate (R01855, EC 3.6.1.-). Catalysed by XTP/dITP diphosphohydrolase: rdgB (FFM81_019270).
  dGTP <=> Deoxyguanosine. dGTP + H2O <=> Deoxyguanosine + Triphosphate (R01856, EC 3.1.5.1). Catalysed by dGTPase: FFM81_011960.
  Deoxyguanosine <=> dGMP. dGMP + H2O <=> Deoxyguanosine + Orthophosphate (R01968, EC 3.1.3.5, 3.1.3.89). Catalysed by 5'/3'-nucleotidase: surE; 5'-nucleotidase: FFM81_014065; 5'-nucleotidase / UDP-sugar diphosphatase: FFM81_003210.
  Deoxyguanosine <=> Guanine. Deoxyguanosine + Orthophosphate <=> Guanine + 2-Deoxy-D-ribose 1-phosphate (R01969, EC 2.4.2.1). Catalysed by purine-nucleoside phosphorylase: FFM81_020125.
  Dihydrofolate <=> Folate. Dihydrofolate + NAD+ <=> Folate + NADH + H+ (R02235, EC 1.5.1.3). Catalysed by dihydrofolate reductase: FFM81_007170.
  Folate <=> Tetrahydrofolate. Tetrahydrofolate + 2 NAD+ <=> Folate + 2 NADH + 2 H+ (R00937, EC 1.5.1.3). Catalysed by dihydrofolate reductase: FFM81_007170.
  Tetrahydrofolate <=> 10-Formyltetrahydrofolate. 10-Formyltetrahydrofolate + H2O <=> Formate + Tetrahydrofolate (R00944, EC 3.5.1.10). Catalysed by formyltetrahydrofolate deformylase: purU (FFM81_019970), purU (FFM81_026995), purU (FFM81_027445), purU (FFM81_029945).
  Folinic acid <=> 5,10-Methenyltetrahydrofolate. ATP + Folinic acid + H+ <=> ADP + Orthophosphate + 5,10-Methenyltetrahydrofolate (R02301, EC 6.3.3.2). Catalysed by 5-formyltetrahydrofolate cyclo-ligase: FFM81_003620.
  Tetrahydrofolate <=> 10-Formyltetrahydrofolate. L-Methionyl-tRNA + 10-Formyltetrahydrofolate <=> Tetrahydrofolate + N-Formylmethionyl-tRNA (R03940, EC 2.1.2.9). Catalysed by methionyl-tRNA formyltransferase: FFM81_018990.
  Tetrahydrofolate <=> 5,10-Methenyltetrahydrofolate. 5'-Phosphoribosylglycinamide + 5,10-Methenyltetrahydrofolate + H2O <=> 5'-Phosphoribosyl-N-formylglycinamide + Tetrahydrofolate (R04326, EC 2.1.2.2). Catalysed by phosphoribosylglycinamide formyltransferase 1: FFM81_013660.
  Folate <=> Tetrahydrofolate. Tetrahydrofolate + 2 NADP+ <=> Folate + 2 NADPH + 2 H+ (R00940, EC 1.5.1.3). Catalysed by dihydrofolate reductase: FFM81_007170.
  Dihydrofolate <=> Folate. Dihydrofolate + NADP+ <=> Folate + NADPH + H+ (R02236, EC 1.5.1.3). Catalysed by dihydrofolate reductase: FFM81_007170.
  L-Methionine <=> Methanethiol. O-Acetyl-L-homoserine + Methanethiol <=> L-Methionine + Acetate (R00651, EC 2.5.1.49). Catalysed by O-acetylhomoserine (thiol)-lyase: FFM81_013220.
  Thiosulfate <=> Sulfite. Thiosulfate + Cyanide ion <=> Sulfite + Thiocyanate (R01931, EC 2.8.1.1). Catalysed by thiosulfate/3-mercaptopyruvate sulfurtransferase: sseA.
  AMP <=> Adenine. AMP + H2O <=> Adenine + D-Ribose 5-phosphate (R00182, EC 3.2.2.4). Catalysed by AMP nucleosidase: FFM81_014300.
  Adenosine <=> Adenine. Adenosine + Orthophosphate <=> Adenine + alpha-D-Ribose 1-phosphate (R01561, EC 2.4.2.1). Catalysed by purine-nucleoside phosphorylase: FFM81_020125; purine-nucleoside/S-methyl-5'-thioadenosine phosphorylase / adenosine deaminase: pgeF.
  AMP <=> Adenine. AMP + Diphosphate <=> Adenine + 5-Phospho-alpha-D-ribose 1-diphosphate (R00190, EC 2.4.2.7). Catalysed by adenine phosphoribosyltransferase: FFM81_005975.
  ATP <=> AMP. ATP + H2O <=> AMP + Diphosphate (R00087, EC 3.6.1.9). Catalysed by nucleoside triphosphate diphosphatase: mazG.
  ATP <=> 3',5'-Cyclic AMP. ATP <=> 3',5'-Cyclic AMP + Diphosphate (R00089, EC 4.6.1.1). Catalysed by adenylate cyclase: FFM81_002385, FFM81_002455, FFM81_002945, FFM81_002950, FFM81_003050, FFM81_004000, FFM81_004105, FFM81_007085, FFM81_007665, FFM81_007725, FFM81_008415, FFM81_008755, FFM81_010455, FFM81_010650, FFM81_013625, FFM81_015030, FFM81_015660, FFM81_022090, FFM81_027270, FFM81_030710, FFM81_030735.
  dATP <=> dADP. dATP + Pyruvate <=> dADP + Phosphoenolpyruvate (R01138, EC 2.7.1.40). Catalysed by pyruvate kinase: pyk.
  dADP <=> dAMP. ATP + dAMP <=> ADP + dADP (R01547, EC 2.7.4.3). Catalysed by adenylate kinase: FFM81_012615.
  dAMP <=> Deoxyadenosine. dAMP + H2O <=> Deoxyadenosine + Orthophosphate (R02088, EC 3.1.3.5, 3.1.3.89). Catalysed by 5'/3'-nucleotidase: surE; 5'-nucleotidase: FFM81_014065; 5'-nucleotidase / UDP-sugar diphosphatase: FFM81_003210.
  Deoxyadenosine <=> Deoxyinosine. Deoxyadenosine + H2O <=> Deoxyinosine + Ammonia (R02556, EC 3.5.4.4). Catalysed by adenosine deaminase: FFM81_020100.
  Deoxyadenosine <=> Adenine. Deoxyadenosine + Orthophosphate <=> Adenine + 2-Deoxy-D-ribose 1-phosphate (R02557, EC 2.4.2.1). Catalysed by purine-nucleoside phosphorylase: FFM81_020125.
  Methanesulfonic acid <=> Sulfite. Methanesulfonic acid + Reduced FMN + Oxygen <=> FMN + Sulfite + H2O + Formaldehyde (R10206, EC 1.14.14.34, 1.14.14.5). Catalysed by FMN reductase: msuE (FFM81_023030), msuE (FFM81_028655); alkanesulfonate monooxygenase: ssuD (FFM81_009090).
  L-Methionine <=> Methanethiol. L-Methionine + H2O <=> Methanethiol + Ammonia + 2-Oxobutanoate (R00654, EC 4.4.1.11). Catalysed by methionine-gamma-lyase: FFM81_021705.
  Cob(II)yrinate a,c diamide <=> Cob(I)yrinate a,c diamide. 2 Cob(II)yrinate a,c diamide + Reduced FMN <=> 2 Cob(I)yrinate a,c diamide + FMN + 2 H+ (R05218, EC 1.16.8.-). Catalysed by cob(II)yrinic acid a,c-diamide reductase: FFM81_009970.
  Cob(I)yrinate a,c diamide <=> Adenosyl cobyrinate a,c diamide. Cob(I)yrinate a,c diamide + ATP <=> Adenosyl cobyrinate a,c diamide + Triphosphate (R05220, EC 2.5.1.17). Catalysed by cob(I)alamin adenosyltransferase: FFM81_001960; cob(I)alamin adenosyltransferase: cobO.
  1-(5'-Phosphoribosyl)-5-amino-4-imidazolecarboxamide <=> 5-Amino-4-imidazolecarboxyamide. 1-(5'-Phosphoribosyl)-5-amino-4-imidazolecarboxamide + Diphosphate <=> 5-Amino-4-imidazolecarboxyamide + 5-Phospho-alpha-D-ribose 1-diphosphate (R04378, EC 2.4.2.7). Catalysed by adenine phosphoribosyltransferase: FFM81_005975.
  Hypoxanthine <=> Adenine. Adenine + H2O <=> Hypoxanthine + Ammonia (R01244, EC 3.5.4.2). Catalysed by adenine deaminase: FFM81_003830, ade (FFM81_005685).
  Hypoxanthine <=> Deoxyinosine. Deoxyinosine + Orthophosphate <=> Hypoxanthine + 2-Deoxy-D-ribose 1-phosphate (R02748, EC 2.4.2.1). Catalysed by purine-nucleoside phosphorylase: FFM81_020125.
  IMP <=> Hypoxanthine. IMP + Diphosphate <=> Hypoxanthine + 5-Phospho-alpha-D-ribose 1-diphosphate (R01132, EC 2.4.2.8). Catalysed by hypoxanthine phosphoribosyltransferase: hpt.
  Dimethylallyl diphosphate <=> tRNA containing 6-isopentenyladenosine. Dimethylallyl diphosphate + tRNA adenine <=> Diphosphate + tRNA containing 6-isopentenyladenosine (R01122, EC 2.5.1.75). Catalysed by tRNA dimethylallyltransferase: miaA (FFM81_007195).
  3-Methyl-2-oxobutanoic acid <=> [Dihydrolipoyllysine-residue (2-methylpropanoyl)transferase] S-(2-methylpropanoyl)dihydrolipoyllysine. 3-Methyl-2-oxobutanoic acid + Enzyme N6-(lipoyl)lysine <=> [Dihydrolipoyllysine-residue (2-methylpropanoyl)transferase] S-(2-methylpropanoyl)dihydrolipoyllysine + CO2 (R01701, EC 1.2.4.4). Catalysed by 2-oxoisovalerate dehydrogenase E1 component subunit alpha: FFM81_022665; 2-oxoisovalerate dehydrogenase E1 component subunit beta: FFM81_022660; 2-oxoisovalerate dehydrogenase E1 component: FFM81_031280.
  2-Oxobutanoate <=> 2-(alpha-Hydroxypropyl)thiamine diphosphate. 2-Oxobutanoate + Thiamin diphosphate <=> 2-(alpha-Hydroxypropyl)thiamine diphosphate + CO2 (R10996, EC 1.2.4.4). Catalysed by 2-oxoisovalerate dehydrogenase E1 component subunit alpha: FFM81_022665; 2-oxoisovalerate dehydrogenase E1 component subunit beta: FFM81_022660; 2-oxoisovalerate dehydrogenase E1 component: FFM81_031280.

This pathway is Metabolic pathways - Rhizobium hidalgonense.
KEGG pathway rhid01100
